. (ModelSEED/MicrobiomeNotebooks): Nicotinate and nicotinamide metabolism
Organism: Acidaminococcus intestini
16 reactions and 10 genes.
The model file names no subsystems; reactions are grouped by the subsystem or pathway that their identifiers have in BiGG, VMH, KEGG or MetaCyc, so a group may be only a fragment of its pathway.

- Phosphate + N-Ribosylnicotinamide ⇌ H+ + Nicotinamide + Ribose 1-phosphate in the cytosol. N-Ribosylnicotinamide:orthophosphate ribosyltransferase (EC 2.4.2.1), encoded by FCJLID_10080.
- H2O + Nicotinamide → NH3 + Niacin in the cytosol. Nicotinamide amidohydrolase (EC 3.5.1.19, 3.5.1.4), encoded by FCJLID_08935.
- H2O + ATP + PRPP + Niacin → ADP + Phosphate + PPi + H+ + Nicotinate ribonucleotide in the cytosol. nicotinic acid mononucleotide pyrophosphorylase (EC 2.4.2.11, 6.3.4.21), encoded by FCJLID_04250.
- H2O + Nicotinate ribonucleotide → Phosphate + Nicotinate D-ribonucleoside in the cytosol. Nicotinate D-ribonucleotide phosphohydrolase (EC 3.1.3.5), encoded by FCJLID_09965 or FCJLID_09970.
- Phosphate + Nicotinate D-ribonucleoside ⇌ H+ + Niacin + Ribose 1-phosphate in the cytosol. Nicotinate D-ribonucleoside:orthophosphate ribosyltransferase (EC 2.4.2.1), encoded by FCJLID_10080.
- PPi + Nicotinate ribonucleotide ⇌ PRPP + Niacin in the cytosol. Nicotinate D-ribonucleotide:diphosphate phosphoribosyltransferase (EC 2.4.2.11), encoded by FCJLID_04250.
- H+ + PRPP + Quinolinate → CO2 + PPi + Nicotinate ribonucleotide in the cytosol. Nicotinate-nucleotide:pyrophosphate phosphoribosyltransferase (carboxylating) (EC 2.4.2.19), no gene assigned.
- H2O + Nicotinamide ribonucleotide ⇌ NH3 + Nicotinate ribonucleotide in the cytosol. Nicotinamide-D-ribonucleotide amidohydrolase (EC 3.5.1.42), encoded by FCJLID_05835.
- ATP + Nicotinate ribonucleotide ⇌ PPi + Deamido-NAD in the cytosol. ATP:nicotinamide-nucleotide adenylyltransferase (EC 2.7.7.1, 2.7.7.18), encoded by FCJLID_10230.
- H2O + ATP + L-Glutamine + Deamido-NAD → NAD + PPi + AMP + L-Glutamate + 2 H+ in the cytosol. Deamido-NAD+:L-glutamine amido-ligase (AMP-forming) (EC 6.3.5.1), encoded by FCJLID_03705.
- ATP + NH3 + Deamido-NAD → NAD + PPi + AMP + 2 H+ in the cytosol. deamido-NAD+:ammonia ligase (AMP-forming) (EC 6.3.1.5, 6.3.5.1), encoded by FCJLID_03705.
- H2O + NAD → AMP + 2 H+ + Nicotinamide ribonucleotide in the cytosol. NAD+ phosphohydrolase (EC 3.6.1.22, 3.6.1.9), encoded by FCJLID_04940.
- ATP + Nicotinamide ribonucleotide → NAD + PPi in the cytosol. ATP:nicotinamide-nucleotide adenylyltransferase (EC 2.7.7.1, 2.7.7.18), encoded by FCJLID_10230.
- ATP + NAD ⇌ NADP + ADP + H+ in the cytosol. ATP:NAD+ 2'-phosphotransferase (EC 2.7.1.23), encoded by FCJLID_06000.
- NAD + L-Aspartate → NADH + 2 H+ + Iminoaspartate in the cytosol. L-aspartate:NAD+ oxidoreductase (deaminating) (EC 1.4.1.21), no gene assigned.
- Iminoaspartate + Glycerone-phosphate → 2 H2O + Phosphate + Quinolinate in the cytosol. glycerone phosphate:iminosuccinate alkyltransferase (cyclizing) (EC 2.5.1.72), no gene assigned.